One subsystem of Model Exported from COBRA Toolbox (hongzhonglu/yeast_GEM_multi_omics_analysis), a genome-scale metabolic model of Saccharomyces cerevisiae S288C: 20 reactions and 8 genes.

1. 4PP-IP5 depyrophosphorylation to IP6
   4-diphospho-1D-myo-inositol pentakisphosphate + H2O -> H+ + myo-inositol hexakisphosphate + phosphate  (cytoplasm)
   Genes: VIP1 [YLR410W] or DDP1 [YOR163W]
   Note: model.S(601,56) curated (PR #222) | rxnDirection curated (PR #227)

2. 5-diphosphoinositol-1,2,3,4,6-pentakisphosphate diphosphohydrolase
   5-diphospho-1D-myo-inositol pentakisphosphate + H2O -> H+ + myo-inositol hexakisphosphate + phosphate  (cytoplasm)
   Genes: DDP1 [YOR163W]
   Note: model.S(601,65) curated (PR #222)

3. 5PP-IP5 pyrophosphorylation to 4,5-PP2-IP4
   5-diphospho-1D-myo-inositol pentakisphosphate + 2 H+ + phosphate <-> 4,5-bis(diphospho)-1D-myo-inositol tetrakisphosphate + H2O  (cytoplasm)
   Genes: VIP1 [YLR410W]

4. 5PP-IP5 pyrophosphorylation to 5,6-PP2-IP4
   5-diphospho-1D-myo-inositol pentakisphosphate + 2 H+ + phosphate <-> 5,6-bis(diphospho)-1D-myo-inositol tetrakisphosphate + H2O  (cytoplasm)
   Genes: VIP1 [YLR410W]

5. diphosphoinositol-1,3,4,6-tetrakisphosphate diphosphohydrolase
   5,6-bis(diphospho)-1D-myo-inositol tetrakisphosphate + 3 H2O -> 3 H+ + myo-inositol 1,3,4,5,6-pentakisphosphate + 3 phosphate  (cytoplasm)
   Genes: DDP1 [YOR163W]
   Note: model.S(601,314) curated (PR #222)

6. 6PP-IP5 depyrophosphorylation to IP6
   6-diphospho-1D-myo-inositol pentakisphosphate + H2O -> H+ + myo-inositol hexakisphosphate + phosphate  (cytoplasm)
   Genes: VIP1 [YLR410W] or DDP1 [YOR163W]
   Note: model.S(601,75) curated (PR #222) | rxnDirection curated (PR #227)

7. myo-inositol-1-phosphate synthase
   D-glucose 6-phosphate -> 1D-myo-inositol 1-phosphate  (cytoplasm)
   Genes: INO1 [YJL153C]

8. myo-inositol 1-phosphatase
   1D-myo-inositol 1-phosphate + H2O -> myo-inositol + phosphate  (cytoplasm)
   Genes: INM2 [YDR287W] or INM1 [YHR046C]

9. PI synthase (1-16:1, 2-16:1), ER membrane
   CDP-diacylglycerol (1-16:1, 2-16:1) + myo-inositol -> 2 H+ + CMP + 1-phosphatidyl-1D-myo-inositol (1-16:1, 2-16:1)  (cytoplasm)
   Genes: PIS1 [YPR113W]
   Note: model.S(1281,1147) curated (PR #222)

10. PI synthase (1-18:1, 2-18:1), ER membrane
   CDP-diacylglycerol (1-18:1, 2-18:1) + myo-inositol -> 2 H+ + CMP + 1-phosphatidyl-1D-myo-inositol (1-18:1, 2-18:1)  (cytoplasm)
   Genes: PIS1 [YPR113W]
   Note: model.S(1281,1153) curated (PR #222)

11. phosphatidylinositol 4-kinase (1-16:0, 2-16:1), nucleus
   ATP + H+ + 1-phosphatidyl-1D-myo-inositol (1-16:0, 2-16:1) -> ADP + 1-phosphatidyl-1D-myo-inositol 4-phosphate (1-16:0, 2-16:1)  (cytoplasm)
   Genes: PIK1 [YNL267W]
   Note: model.S(607,1528) curated (PR #222)

12. phosphatidylinositol 4-kinase (1-16:1, 2-16:1), nucleus
   ATP + H+ + 1-phosphatidyl-1D-myo-inositol (1-16:1, 2-16:1) -> ADP + 1-phosphatidyl-1D-myo-inositol 4-phosphate (1-16:1, 2-16:1)  (cytoplasm)
   Genes: PIK1 [YNL267W]
   Note: model.S(607,1529) curated (PR #222)

13. phosphatidylinositol 4-kinase (1-18:0, 2-16:1), nucleus
   ATP + H+ + 1-phosphatidyl-1D-myo-inositol (1-18:0, 2-16:1) -> ADP + 1-phosphatidyl-1D-myo-inositol 4-phosphate (1-18:0, 2-16:1)  (cytoplasm)
   Genes: PIK1 [YNL267W]
   Note: model.S(607,1530) curated (PR #222)

14. phosphatidylinositol 4-kinase (1-18:1, 2-16:1), nucleus
   ATP + H+ + 1-phosphatidyl-1D-myo-inositol (1-18:1, 2-16:1) -> ADP + 1-phosphatidyl-1D-myo-inositol 4-phosphate (1-18:1, 2-16:1)  (cytoplasm)
   Genes: PIK1 [YNL267W]
   Note: model.S(607,1531) curated (PR #222)

15. phosphatidylinositol 4-kinase (1-16:0, 2-18:1), nucleus
   ATP + H+ + 1-phosphatidyl-1D-myo-inositol (1-16:0, 2-18:1) -> ADP + 1-phosphatidyl-1D-myo-inositol 4-phosphate (1-16:0, 2-18:1)  (cytoplasm)
   Genes: PIK1 [YNL267W]
   Note: model.S(607,1532) curated (PR #222)

16. phosphatidylinositol 4-kinase (1-16:1, 2-18:1), nucleus
   ATP + H+ + 1-phosphatidyl-1D-myo-inositol (1-16:1, 2-18:1) -> ADP + 1-phosphatidyl-1D-myo-inositol 4-phosphate (1-16:1, 2-18:1)  (cytoplasm)
   Genes: PIK1 [YNL267W]
   Note: model.S(607,1533) curated (PR #222)

17. phosphatidylinositol 4-kinase (1-18:0, 2-18:1), nucleus
   ATP + H+ + 1-phosphatidyl-1D-myo-inositol (1-18:0, 2-18:1) -> ADP + 1-phosphatidyl-1D-myo-inositol 4-phosphate (1-18:0, 2-18:1)  (cytoplasm)
   Genes: PIK1 [YNL267W]
   Note: model.S(607,1534) curated (PR #222)

18. phosphatidylinositol 4-kinase (1-18:1, 2-18:1), nucleus
   ATP + H+ + 1-phosphatidyl-1D-myo-inositol (1-18:1, 2-18:1) -> ADP + 1-phosphatidyl-1D-myo-inositol 4-phosphate (1-18:1, 2-18:1)  (cytoplasm)
   Genes: PIK1 [YNL267W]
   Note: model.S(607,1535) curated (PR #222)

19. PI 4-P 5-kinase (1-18:1, 2-18:1), nucleus
   ATP + H+ + 1-phosphatidyl-1D-myo-inositol 4-phosphate (1-18:1, 2-18:1) -> ADP + 1-phosphatidyl-1D-myo-inositol 4,5-bisphosphate (1-18:1, 2-18:1)  (cytoplasm)
   Genes: MSS4 [YDR208W]
   Note: model.S(607,1551) curated (PR #222)

20. PI 4-P 5-kinase (1-16:0, 2-18:1), cell envelope
   H+ + ATP + 1-phosphatidyl-1D-myo-inositol 4-phosphate (1-16:0, 2-18:1) -> ADP + 1-phosphatidyl-1D-myo-inositol 4,5-bisphosphate (1-16:0, 2-18:1)  (cytoplasm)
   Genes: MSS4 [YDR208W]
   Note: model.S(600,1556) curated (PR #222)

Genes: VIP1, DDP1, INM2, INM1, INO1, PIS1, PIK1, MSS4

Subsystem: Inositol phosphate metabolism